Carbon fixation in photosynthetic organisms - Candidatus Arthromitus sp. SFB-mouse-Japan
KEGG pathway asf00710
Organism: Candidatus Arthromitus sp. SFB-mouse-Japan (Prokaryotes > Bacteria > Clostridia > Neoarthromitus)
Derived from the reference map by orthology, which does not show that the pathway is active here.
Class: Metabolism > Energy metabolism

Reductive pentose phosphate cycle (Calvin cycle) (module M00165, partly present):
1) CO2 + D-Ribulose 1,5-bisphosphate => 3-Phospho-D-glycerate. Reaction R00024. No gene is listed for this step.
2) 3-Phospho-D-glycerate => 3-Phospho-D-glyceroyl phosphate. ATP + 3-Phospho-D-glycerate <=> ADP + 3-Phospho-D-glyceroyl phosphate (R01512, EC 2.7.2.3). Catalysed by phosphoglycerate kinase: pgk (SFBM_0194).
3) 3-Phospho-D-glyceroyl phosphate => D-Glyceraldehyde 3-phosphate. D-Glyceraldehyde 3-phosphate + Orthophosphate + NAD+ <=> 3-Phospho-D-glyceroyl phosphate + NADH + H+ (R01061, EC 1.2.1.12). Catalysed by glyceraldehyde 3-phosphate dehydrogenase (phosphorylating): SFBM_0193.
4) D-Glyceraldehyde 3-phosphate <=> Glycerone phosphate (R01015, EC 5.3.1.1). Catalysed by triosephosphate isomerase (TIM): SFBM_0195.
5) D-Glyceraldehyde 3-phosphate + Glycerone phosphate => D-Fructose 1,6-bisphosphate. D-Fructose 1,6-bisphosphate <=> Glycerone phosphate + D-Glyceraldehyde 3-phosphate (R01068, EC 4.1.2.13). Catalysed by fructose-bisphosphate aldolase, class II: fba (SFBM_1314).
6) D-Fructose 1,6-bisphosphate => D-Fructose 6-phosphate. Reaction R00762. No gene is listed for this step.
7) D-Fructose 6-phosphate + D-Glyceraldehyde 3-phosphate <=> D-Erythrose 4-phosphate + D-Xylulose 5-phosphate (R01067, EC 2.2.1.1). Catalysed by transketolase: SFBM_1466, SFBM_1467.
8) D-Erythrose 4-phosphate + Glycerone phosphate => Sedoheptulose 1,7-bisphosphate. Sedoheptulose 1,7-bisphosphate <=> Glycerone phosphate + D-Erythrose 4-phosphate (R01829, EC 4.1.2.13). Catalysed by fructose-bisphosphate aldolase, class II: fba.
9) From the product of step 7: D-Erythrose 4-phosphate + D-Fructose 6-phosphate => Sedoheptulose 7-phosphate + D-Glyceraldehyde 3-phosphate. Reaction R08575. No gene is listed for this step.
10) From the product of step 8: Sedoheptulose 1,7-bisphosphate => Sedoheptulose 7-phosphate. Reaction R01845. No gene is listed for this step.
11) Sedoheptulose 7-phosphate + D-Glyceraldehyde 3-phosphate <=> D-Ribose 5-phosphate + D-Xylulose 5-phosphate (R01641, EC 2.2.1.1). Catalysed by transketolase: SFBM_1466, SFBM_1467.
12) D-Ribose 5-phosphate <=> D-Ribulose 5-phosphate (R01056, EC 5.3.1.6). Catalysed by ribose 5-phosphate isomerase B: SFBM_0593.
13) From the product of step 11: D-Xylulose 5-phosphate => D-Ribulose 5-phosphate. D-Ribulose 5-phosphate <=> D-Xylulose 5-phosphate (R01529, EC 5.1.3.1). Catalysed by ribulose-phosphate 3-epimerase: SFBM_0328.
14) D-Ribulose 5-phosphate => D-Ribulose 1,5-bisphosphate. Reaction R01523. No gene is listed for this step.

Further reactions:
- Pyruvate => Phosphoenolpyruvate. ATP + Pyruvate + Orthophosphate <=> AMP + Phosphoenolpyruvate + Diphosphate (R00206, EC 2.7.9.1). Catalysed by pyruvate, orthophosphate dikinase: SFBM_0533.
